One subsystem of Path2Models BMID000000141355, a genome-scale metabolic model of Helicobacter mustelae (strain ATCC 43772 / LMG 18044 / NCTC 12198 / 12198): 6 reactions and 6 genes.
The model assigns no subsystems; reactions are grouped by the KEGG pathway of their KEGG reaction, so a group may be only a fragment of its pathway. Arrows are two-way because the pipeline did not curate directions.

1. alpha-D-Glucose 1-phosphate 1,6-phosphomutase, EC 5.4.2.10, 5.4.2.2, 5.4.2.5, 5.4.2.6, 5.4.2.8
   alpha-D-glucose 6-phosphate(2-) <=> alpha-D-glucose 1-phosphate(2-)  (intracellular)
   Genes: HMU13960

2. UTP:alpha-D-glucose-1-phosphate uridylyltransferase, EC 2.7.7.9
   H(+) + diphosphate(3-) + UDP-D-glucose(2-) <=> H(+) + UTP (3-) + alpha-D-glucose 1-phosphate(2-)  (intracellular)
   Genes: HMU03640 or MetaCyc_GJBK_383_MONOMER

3. UDP-glucose:alpha-D-galactose-1-phosphate uridylyltransferase, EC 2.7.7.12
   alpha-D-galactose 1-phosphate(2-) + UDP-D-glucose(2-) <=> alpha-D-glucose 1-phosphate(2-) + UDP-alpha-D-galactose  (intracellular)

4. UDP-glucose 4-epimerase, EC 5.1.3.2
   UDP-D-glucose(2-) <=> UDP-alpha-D-galactose  (intracellular)
   Genes: HMU00090 or MetaCyc_GJBK_9_MONOMER

5. ATP:alpha-D-glucose 6-phosphotransferase, EC 2.7.1.1, 2.7.1.2
   H(+) + alpha-D-glucose 6-phosphate(2-) + ADP <=> ATP + alpha-D-glucose  (intracellular)
   Genes: HMU04980

6. alpha-D-Glucose 6-phosphate phosphohydrolase, EC 3.1.3.9
   H2O + alpha-D-glucose 6-phosphate(2-) <=> phosphate + alpha-D-glucose  (intracellular)
   Genes: HMU04980

Genes: HMU13960, HMU04980, HMU03640, MetaCyc_GJBK_383_MONOMER, HMU00090, MetaCyc_GJBK_9_MONOMER

Subsystem: Galactose metabolism